A KEGG organism pathway
Organism: Blattabacterium sp. (Cryptocercus kyebangensis) (Prokaryotes > Bacteria > Bacteroidota > Blattabacterium)
Genes are placed on KEGG's reference pathway by orthology. The organism may not use every step.

Reactions
* 5-Oxopentanoate <=> Glutarate. 5-Oxopentanoate + NAD+ + H2O <=> Glutarate + NADH + H+ (R02401, EC 1.2.1.20). Catalysed by succinate-semialdehyde dehydrogenase / glutarate-semialdehyde dehydrogenase: DM815_00555.
* [Dihydrolipoyllysine-residue succinyltransferase] S-glutaryldihydrolipoyllysine => Glutaryl-CoA. Glutaryl-CoA + Enzyme N6-(dihydrolipoyl)lysine <=> CoA + [Dihydrolipoyllysine-residue succinyltransferase] S-glutaryldihydrolipoyllysine (R02571, EC 2.3.1.61). Catalysed by 2-oxoglutarate dehydrogenase E2 component (dihydrolipoamide succinyltransferase): DM815_00050, DM815_02950.
* Enzyme N6-(dihydrolipoyl)lysine => Enzyme N6-(lipoyl)lysine. Enzyme N6-(dihydrolipoyl)lysine + NAD+ <=> Enzyme N6-(lipoyl)lysine + NADH + H+ (R07618, EC 1.8.1.4). Catalysed by dihydrolipoyl dehydrogenase: lpdA (DM815_00715), lpdA (DM815_01055).

This pathway is Lysine degradation - Blattabacterium sp. (Cryptocercus kyebangensis).
KEGG pathway blck00310
Class: Metabolism > Amino acid metabolism
